Aminobenzoate degradation in Lactiplantibacillus plantarum
Subsystem of Lactobacillus plantarum strain RI-139 (Tjmoutinho/Lactobacillus), a genome-scale metabolic model of Lactiplantibacillus plantarum. It holds 3 reactions and 2 genes.
The model file names no subsystems; reactions are grouped by the subsystem or pathway that their identifiers have in BiGG, VMH, KEGG or MetaCyc, so a group may be only a fragment of its pathway.

- H2O + Benzamide → NH3 + Benzoate in the cytosol. Acylamide aminohydrolase (EC 3.5.1.4), encoded by 1590_._377_._peg_._1222.
- H2O + DNTP ⇌ H+ + PNP + DETP in the cytosol. rxn03721 (EC 3.1.8.1), encoded by 1590_._377_._peg_._434.
- H2O + Paraoxon ⇌ H+ + PNP + Diethylphosphoric acid in the cytosol. rxn03837 (EC 3.1.8.1), encoded by 1590_._377_._peg_._434.